SRR22360817_bin.3 (ParkinsonLab/Chicken_microbiome): Galactose metabolism
Organism: an organism or community that the file does not name
4 reactions.
The model file names no subsystems; reactions are grouped by the subsystem or pathway that their identifiers have in BiGG, VMH, KEGG or MetaCyc, so a group may be only a fragment of its pathway.

- UDP-glucose ⇌ UDP-galactose in the cytosol. UDPglucose 4-epimerase (EC 5.1.3.2), no gene assigned. MetaNetX MNXR105057.
- UDP-galactose + L-Inositol ⇌ UDP + Galactinol in the cytosol. UDP-galactose:myo-inositol 3-alpha-D-galactosyltransferase (EC 2.4.1.123), no gene assigned. KEGG R01192, R06214; MetaNetX MNXR100773.
- Sucrose + Galactinol ⇌ L-Inositol + Melitose in the cytosol. 1-alpha-D-Galactosyl-myo-inositol:sucrose 6-alpha-D-galactosyltransferase (EC 2.4.1.82), no gene assigned. KEGG R02411, R06071; MetaNetX MNXR95552.
- Galactinol + Melitose ⇌ L-Inositol + Stachyose in the cytosol. 1-alpha-D-Galactosyl-myo-inositol:raffinose galactosyltransferase (EC 2.4.1.67), no gene assigned. KEGG R03418, R06042; MetaNetX MNXR100429.